D-Glutamine and D-glutamate metabolism in Helicobacter pylori Aklavik86
Subsystem of 1055532.3 (emmamglass/PATHGENN), a genome-scale metabolic model of Helicobacter pylori Aklavik86. It holds 3 reactions and 3 genes.
The model file names no subsystems; reactions are grouped by the subsystem or pathway that their identifiers have in BiGG, VMH, KEGG or MetaCyc, so a group may be only a fragment of its pathway.
The model names genes by KEGG entries, such as hpyk:HPAKL86_03925. These are probably homologs, not this organism's own genes.

1. Glutamate Racemase, EC 5.1.1.3
   L-Glutamate <=> D-Glutamate  (cytosol)
   Genes: hpyk:HPAKL86_03925

2. UDP-N-acetylmuramoyl-L-alanine:D-glutamate ligase(ADP-forming), EC 6.3.2.9
   UDP-N-acetylmuramoyl-L-alanine + ATP + D-Glutamate => UDP-N-acetylmuramoyl-L-alanyl-D-glutamate + ADP + Phosphate + H+  (cytosol)
   Genes: hpyk:HPAKL86_04100

3. UDP-N-acetylmuramate:L-alanine ligase (ADP-forming), EC 6.3.2.8
   ATP + L-Alanine + UDP-MurNAc => ADP + Phosphate + H+ + UDP-N-acetylmuramoyl-L-alanine  (cytosol)
   Genes: hpyk:HPAKL86_04525

Genes: hpyk:HPAKL86_03925, hpyk:HPAKL86_04100, hpyk:HPAKL86_04525